Nicotinate and nicotinamide metabolism in Sphaerochaeta pleomorpha (strain ATCC BAA-1885 / DSM 22778 / Grapes)
Subsystem of Path2Models BMID000000141182, a genome-scale metabolic model of Sphaerochaeta pleomorpha (strain ATCC BAA-1885 / DSM 22778 / Grapes). It holds 11 reactions and 8 genes.
The model assigns no subsystems; reactions are grouped by the KEGG pathway of their KEGG reaction, so a group may be only a fragment of its pathway. Arrows are two-way because the pipeline did not curate directions.

- H(+) + nicotinate + alpha-D-ribose 1-phosphate(2-) ⇌ beta-D-ribosylnicotinate + phosphate in the intracellular. Nicotinate D-ribonucleoside:orthophosphate ribosyltransferase (EC 2.4.2.1), encoded by SpiGrapes_0601 or SpiGrapes_1063 or SpiGrapes_1990.
- nicotinate beta-D-ribonucleotide + H2O ⇌ beta-D-ribosylnicotinate + phosphate in the intracellular. Nicotinate D-ribonucleotide phosphohydrolase (EC 3.1.3.5), encoded by SpiGrapes_2193.
- H(+) + nicotinate + 5-phosphoribosyl diphosphate ⇌ diphosphate(3-) + nicotinate beta-D-ribonucleotide in the intracellular. Nicotinate D-ribonucleotide:diphosphate phosphoribosyltransferase (EC 2.4.2.11), encoded by SpiGrapes_3196.
- H(+) + nicotinate beta-D-ribonucleotide + ATP ⇌ diphosphate(3-) + deamido-NAD(2-) in the intracellular. ATP:nicotinamide-nucleotide adenylyltransferase (EC 2.7.7.1, 2.7.7.18), encoded by SpiGrapes_2979.
- H2O + ATP + deamido-NAD(2-) + L-glutamine zwitterion ⇌ H(+) + diphosphate(3-) + AMP + NAD(+) + L-glutamate in the intracellular. Deamido-NAD+:L-glutamine amido-ligase (AMP-forming) (EC 6.3.1.5, 6.3.5.1), encoded by SpiGrapes_1198.
- H(+) + ATP + beta-nicotinamide D-ribonucleotide ⇌ diphosphate(3-) + NAD(+) in the intracellular. ATP:nicotinamide-nucleotide adenylyltransferase (EC 2.7.7.1, 2.7.7.18), encoded by SpiGrapes_2979.
- H(+) + NADP(+) + ADP ⇌ ATP + NAD(+) in the intracellular. ATP:NAD+ 2'-phosphotransferase (EC 2.7.1.23), encoded by SpiGrapes_0604.
- H(+) + diphosphate(3-) + AMP + NAD(+) ⇌ NH4(+) + ATP + deamido-NAD(2-) in the intracellular. deamido-NAD+:ammonia ligase (AMP-forming) (EC 6.3.1.5, 6.3.5.1), encoded by SpiGrapes_1198.
- NADPH + NAD(+) ⇌ NADH(2-) + NADP(+) in the intracellular. NADPH:NAD+ oxidoreductase (EC 1.6.1.1, 1.6.1.2), encoded by SpiGrapes_0604.
- H2O + beta-nicotinamide D-ribonucleotide ⇌ beta-nicotinamide D-riboside + phosphate in the intracellular. Nicotinamide ribonucleotide phosphohydrolase (EC 3.1.3.5), encoded by SpiGrapes_2193.
- H(+) + nicotinamide + alpha-D-ribose 1-phosphate(2-) ⇌ beta-nicotinamide D-riboside + phosphate in the intracellular. N-Ribosylnicotinamide:orthophosphate ribosyltransferase (EC 2.4.2.1), encoded by SpiGrapes_0601 or SpiGrapes_1063 or SpiGrapes_1990.

Genes: SpiGrapes_2193, SpiGrapes_0601, SpiGrapes_1063, SpiGrapes_1990, SpiGrapes_2979, SpiGrapes_1198, SpiGrapes_3196, SpiGrapes_0604